Fatty acid synthesis in Helicobacter pylori GAM83Bi
Subsystem of AGORA2 Helicobacter pylori GAM83Bi, a genome-scale metabolic model of Helicobacter pylori GAM83Bi, version 2.01. It holds 99 reactions and 6 genes.
Reactions are grouped by the subsystem they have in other AGORA2 strains.

reaction | equation | compartment | EC | gene rule | PMID
3OAS2M3: 2-methylpropionyl-ACPmalonyl-[acyl-carrier-protein] C-acyltransferase (decarboxylating) | 2-methylpropionyl-ACP,isobutyryl-ACP + H+ + Malonyl-[acyl-carrier protein] -> 4-methyl-3-oxo-pentanoyl-ACP + acyl carrier protein + CO2 | cytoplasm | 2.3.1.41 | HMPREF1427_RS04575 and HMPREF1427_RS07960 | -
3OAR4M5: 4-methyl-3-oxo-pentanoyl-ACPNADP+ oxidoreductase | 4-methyl-3-oxo-pentanoyl-ACP + H+ + NADPH <-> 4-methyl-3-hydroxy-pentanoyl-ACP + NADP+ | cytoplasm | 1.1.1.100 | HMPREF1427_RS02670 or HMPREF1427_RS07970 | -
3OAS3M4: 3-methylbutanoyl-ACPmalonyl-[acyl-carrier-protein] C-acyltransferase (decarboxylating) | 3-methylbutanoyl-ACP,isovaleryl-ACP + H+ + Malonyl-[acyl-carrier protein] -> 5-methyl-3-oxo-hexanoyl-ACP + acyl carrier protein + CO2 | cytoplasm | 2.3.1.41 | HMPREF1427_RS07960 and HMPREF1427_RS04575 | -
3OAR5M6: 5-methyl-3-oxo-hexanoyl-ACPNADP+ oxidoreductase | 5-methyl-3-oxo-hexanoyl-ACP + H+ + NADPH <-> 5-methyl-3-hydroxy-hexanoyl-ACP + NADP+ | cytoplasm | 1.1.1.100 | HMPREF1427_RS07970 or HMPREF1427_RS02670 | -
3HAD5M6: 5-methyl-3-hydroxy-hexanoyl-ACP hydro-lyase | 5-methyl-3-hydroxy-hexanoyl-ACP -> 5-methyl-trans-hex-2-enoyl-ACP + H2O | cytoplasm | 4.2.1.59 | - | -
EAR5M6x: 5-methyl-trans-hex-2-enoyl-ACPNAD+ oxidoreductase (A-specific) | 5-methyl-trans-hex-2-enoyl-ACP + H+ + NADH -> 5-methyl-hexanoyl-ACP + NAD+ | cytoplasm | 1.3.1.9 | HMPREF1427_RS04540 | -
3OAS5M6: 5-methyl-hexanoyl-ACPmalonyl-[acyl-carrier-protein] C-acyltransferase (decarboxylating) | 5-methyl-hexanoyl-ACP + H+ + Malonyl-[acyl-carrier protein] -> 7-methyl-3-oxo-octanoyl-ACP + acyl carrier protein + CO2 | cytoplasm | 2.3.1.41 | HMPREF1427_RS07960 and HMPREF1427_RS04575 | -
3OAR7M8: 7-methyl-3-oxo-octanoyl-ACPNADP+ oxidoreductase | 7-methyl-3-oxo-octanoyl-ACP + H+ + NADPH <-> 7-methyl-3-hydroxy-octanoyl-ACP + NADP+ | cytoplasm | 1.1.1.100 | HMPREF1427_RS07970 or HMPREF1427_RS02670 | -
3HAD7M8: 7-methyl-3-hydroxy-octanoyl-ACP hydro-lyase | 7-methyl-3-hydroxy-octanoyl-ACP -> 7-methyl-trans-oct-2-enoyl-ACP + H2O | cytoplasm | 4.2.1.59 | - | -
EAR7M8x: 7-methyl-trans-oct-2-enoyl-ACPNAD+ oxidoreductase (A-specific) | 7-methyl-trans-oct-2-enoyl-ACP + H+ + NADH -> 7-methyl-octanoyl-ACP + NAD+ | cytoplasm | 1.3.1.9 | HMPREF1427_RS04540 | -
3OAS7M8: 7-methyl-octanoyl-ACPmalonyl-[acyl-carrier-protein] C-acyltransferase (decarboxylating) | 7-methyl-octanoyl-ACP + H+ + Malonyl-[acyl-carrier protein] -> 9-methyl-3-oxo-decanoyl-ACP + acyl carrier protein + CO2 | cytoplasm | 2.3.1.41 | HMPREF1427_RS07960 and HMPREF1427_RS04575 | -
3OAR9M10: 9-methyl-3-oxo-decanoyl-ACPNADP+ oxidoreductase | 9-methyl-3-oxo-decanoyl-ACP + H+ + NADPH <-> 9-methyl-3-hydroxy-decanoyl-ACP + NADP+ | cytoplasm | 1.1.1.100 | HMPREF1427_RS02670 or HMPREF1427_RS07970 | -
3HAD9M10: 9-methyl-3-hydroxy-decanoyl-ACP hydro-lyase | 9-methyl-3-hydroxy-decanoyl-ACP -> 9-methyl-trans-dec-2-enoyl-ACP + H2O | cytoplasm | 4.2.1.59 | - | -
EAR9M10x: 9-methyl-trans-dec-2-enoyl-ACPNAD+ oxidoreductase (A-specific) | 9-methyl-trans-dec-2-enoyl-ACP + H+ + NADH -> 9-methyl-decanoyl-ACP + NAD+ | cytoplasm | 1.3.1.9 | HMPREF1427_RS04540 | -
3OAS9M10: 9-methyl-decanoyl-ACPmalonyl-[acyl-carrier-protein] C-acyltransferase (decarboxylating) | 9-methyl-decanoyl-ACP + H+ + Malonyl-[acyl-carrier protein] -> 11-methyl-3-oxo-dodecanoyl-ACP + acyl carrier protein + CO2 | cytoplasm | 2.3.1.41 | HMPREF1427_RS04575 and HMPREF1427_RS07960 | -
3OAR11M12: 11-methyl-3-oxo-dodecanoyl-ACPNADP+ oxidoreductase | 11-methyl-3-oxo-dodecanoyl-ACP + H+ + NADPH <-> 11-methyl-3-hydroxy-dodecanoyl-ACP + NADP+ | cytoplasm | 1.1.1.100 | HMPREF1427_RS07970 or HMPREF1427_RS02670 | -
3HAD11M12: 11-methyl-3-hydroxy-dodecanoyl-ACP hydro-lyase | 11-methyl-3-hydroxy-dodecanoyl-ACP -> 11-methyl-trans-dodec-2-enoyl-ACP + H2O | cytoplasm | 4.2.1.59 | - | -
EAR11M12x: 11-methyl-trans-dodec-2-enoyl-ACPNAD+ oxidoreductase (A-specific) | 11-methyl-trans-dodec-2-enoyl-ACP + H+ + NADH -> 11-methyl-dodecanoyl-ACP + NAD+ | cytoplasm | 1.3.1.9 | HMPREF1427_RS04540 | -
3OAS11M12: 11-methyl-dodecanoyl-ACPmalonyl-[acyl-carrier-protein] C-acyltransferase (decarboxylating) | 11-methyl-dodecanoyl-ACP + H+ + Malonyl-[acyl-carrier protein] -> 13-methyl-3-oxo-tetra-decanoyl-ACP + acyl carrier protein + CO2 | cytoplasm | 2.3.1.41 | HMPREF1427_RS04575 and HMPREF1427_RS07960 | -
3OAR13M14: 13-methyl-3-oxo-tetra-decanoyl-ACPNADP+ oxidoreductase | 13-methyl-3-oxo-tetra-decanoyl-ACP + H+ + NADPH <-> 13-methyl-3-hydroxy-tetra-decanoyl-ACP + NADP+ | cytoplasm | 1.1.1.100 | HMPREF1427_RS07970 or HMPREF1427_RS02670 | -
3HAD13M14: 13-methyl-3-hydroxy-tetra-decanoyl-ACP hydro-lyase | 13-methyl-3-hydroxy-tetra-decanoyl-ACP -> 13-methyl-trans-tetra-dec-2-enoyl-ACP + H2O | cytoplasm | 4.2.1.59 | - | -
EAR13M14x: 13-methyl-trans-tetra-dec-2-enoyl-ACPNAD+ oxidoreductase (A-specific) | 13-methyl-trans-tetra-dec-2-enoyl-ACP + H+ + NADH -> 13-methyl-tetra-decanoyl-ACP + NAD+ | cytoplasm | 1.3.1.9 | HMPREF1427_RS04540 | -
3OAS13M14: 13-methyl-tetra-decanoyl-ACPmalonyl-[acyl-carrier-protein] C-acyltransferase (decarboxylating) | 13-methyl-tetra-decanoyl-ACP + H+ + Malonyl-[acyl-carrier protein] -> 15-methyl-3-oxo-hexa-decanoyl-ACP + acyl carrier protein + CO2 | cytoplasm | 2.3.1.41 | HMPREF1427_RS07960 and HMPREF1427_RS04575 | -
3OAR15M16: 15-methyl-3-oxo-hexa-decanoyl-ACPNADP+ oxidoreductase | 15-methyl-3-oxo-hexa-decanoyl-ACP + H+ + NADPH <-> 15-methyl-3-hydroxy-hexa-decanoyl-ACP + NADP+ | cytoplasm | 1.1.1.100 | HMPREF1427_RS07970 or HMPREF1427_RS02670 | -
3HAD15M16: 15-methyl-3-hydroxy-hexa-decanoyl-ACP hydro-lyase | 15-methyl-3-hydroxy-hexa-decanoyl-ACP -> 15-methyl-trans-hexa-dec-2-enoyl-ACP + H2O | cytoplasm | 4.2.1.59 | - | -
EAR15M16x: 15-methyl-trans-hexa-dec-2-enoyl-ACPNAD+ oxidoreductase (A-specific) | 15-methyl-trans-hexa-dec-2-enoyl-ACP + H+ + NADH -> 15-methyl-hexa-decanoyl-ACP + NAD+ | cytoplasm | 1.3.1.9 | HMPREF1427_RS04540 | -
3OAS4M3O6: 4-methyl-3-oxo-hexanoyl-ACPmalonyl-[acyl-carrier-protein] C-acyltransferase (decarboxylating) | 2-methylbutanoyl-ACP,2-methylbutyryl-ACP + H+ + Malonyl-[acyl-carrier protein] -> 4-methyl-3-oxo-hexanoyl-ACP + acyl carrier protein + CO2 | cytoplasm | 2.3.1.41 | HMPREF1427_RS04575 and HMPREF1427_RS07960 | -
3OAR4M6: 4-methyl-3-oxo-hexanoyl-ACPNADP+ oxidoreductase | 4-methyl-3-oxo-hexanoyl-ACP + H+ + NADPH <-> 4-methyl-3-hydroxy-hexanoyl-ACP + NADP+ | cytoplasm | 1.1.1.100 | HMPREF1427_RS02670 or HMPREF1427_RS07970 | -
3HAD4M6: 4-methyl-3-hydroxy-hexanoyl-ACP hydro-lyase | 4-methyl-3-hydroxy-hexanoyl-ACP -> 4-methyl-trans-hex-2-enoyl-ACP + H2O | cytoplasm | 4.2.1.59 | - | -
EAR4M6x: 4-methyl-trans-hex-2-enoyl-ACPNAD+ oxidoreductase (A-specific) | 4-methyl-trans-hex-2-enoyl-ACP + H+ + NADH -> 4-methyl-hexanoyl-ACP + NAD+ | cytoplasm | 1.3.1.9 | HMPREF1427_RS04540 | -
3OAS4M6: 4-methyl-hexanoyl-ACPmalonyl-[acyl-carrier-protein] C-acyltransferase (decarboxylating) | 4-methyl-hexanoyl-ACP + H+ + Malonyl-[acyl-carrier protein] -> 6-methyl-3-oxo-octanoyl-ACP + acyl carrier protein + CO2 | cytoplasm | 2.3.1.41 | HMPREF1427_RS07960 and HMPREF1427_RS04575 | -
3OAR6M8: 6-methyl-3-oxo-octanoyl-ACPNADP+ oxidoreductase | 6-methyl-3-oxo-octanoyl-ACP + H+ + NADPH <-> 6-methyl-3-hydroxy-octanoyl-ACP + NADP+ | cytoplasm | 1.1.1.100 | HMPREF1427_RS02670 or HMPREF1427_RS07970 | -
3HAD6M8: 6-methyl-3-hydroxy-octanoyl-ACP hydro-lyase | 6-methyl-3-hydroxy-octanoyl-ACP -> 6-methyl-trans-oct-2-enoyl-ACP + H2O | cytoplasm | 4.2.1.59 | - | -
EAR6M8x: 6-methyl-trans-oct-2-enoyl-ACPNAD+ oxidoreductase (A-specific) | 6-methyl-trans-oct-2-enoyl-ACP + H+ + NADH -> 6-methyl-octanoyl-ACP + NAD+ | cytoplasm | 1.3.1.9 | HMPREF1427_RS04540 | -
3OAS6M8: 6-methyl-octanoyl-ACPmalonyl-[acyl-carrier-protein] C-acyltransferase (decarboxylating) | 6-methyl-octanoyl-ACP + H+ + Malonyl-[acyl-carrier protein] -> 8-methyl-3-oxo-decanoyl-ACP + acyl carrier protein + CO2 | cytoplasm | 2.3.1.41 | HMPREF1427_RS04575 and HMPREF1427_RS07960 | -
3OAR8M10: 8-methyl-3-oxo-decanoyl-ACPNADP+ oxidoreductase | 8-methyl-3-oxo-decanoyl-ACP + H+ + NADPH <-> 8-methyl-3-hydroxy-decanoyl-ACP + NADP+ | cytoplasm | 1.1.1.100 | HMPREF1427_RS02670 or HMPREF1427_RS07970 | -
3HAD8M10: 8-methyl-3-hydroxy-decanoyl-ACP hydro-lyase | 8-methyl-3-hydroxy-decanoyl-ACP -> 8-methyl-trans-dec-2-enoyl-ACP + H2O | cytoplasm | 4.2.1.59 | - | -
EAR8M10x: 8-methyl-trans-dec-2-enoyl-ACPNAD+ oxidoreductase (A-specific) | 8-methyl-trans-dec-2-enoyl-ACP + H+ + NADH -> 8-methyl-decanoyl-ACP + NAD+ | cytoplasm | 1.3.1.9 | HMPREF1427_RS04540 | -
3OAS8M10: 8-methyl-decanoyl-ACPmalonyl-[acyl-carrier-protein] C-acyltransferase (decarboxylating) | 8-methyl-decanoyl-ACP + H+ + Malonyl-[acyl-carrier protein] -> 10-methyl-3-oxo-dodecanoyl-ACP + acyl carrier protein + CO2 | cytoplasm | 2.3.1.41 | HMPREF1427_RS07960 and HMPREF1427_RS04575 | -
3OAR10M12: 10-methyl-3-oxo-dodecanoyl-ACPNADP+ oxidoreductase | 10-methyl-3-oxo-dodecanoyl-ACP + H+ + NADPH <-> 10-methyl-3-hydroxy-dodecanoyl-ACP + NADP+ | cytoplasm | 1.1.1.100 | HMPREF1427_RS02670 or HMPREF1427_RS07970 | -
3HAD10M12: 10-methyl-3-hydroxy-dodecanoyl-ACP hydro-lyase | 10-methyl-3-hydroxy-dodecanoyl-ACP -> 10-methyl-trans-dodec-2-enoyl-ACP + H2O | cytoplasm | 4.2.1.59 | - | -
EAR10M12x: 10-methyl-trans-dodec-2-enoyl-ACPNAD+ oxidoreductase (A-specific) | 10-methyl-trans-dodec-2-enoyl-ACP + H+ + NADH -> 10-methyl-dodecanoyl-ACP + NAD+ | cytoplasm | 1.3.1.9 | HMPREF1427_RS04540 | -
3OAS10M12: 10-methyl-dodecanoyl-ACPmalonyl-[acyl-carrier-protein] C-acyltransferase (decarboxylating) | 10-methyl-dodecanoyl-ACP + H+ + Malonyl-[acyl-carrier protein] -> 12-methyl-3-oxo-tetra-decanoyl-ACP + acyl carrier protein + CO2 | cytoplasm | 2.3.1.41 | HMPREF1427_RS04575 and HMPREF1427_RS07960 | -
3OAR12M14: 12-methyl-3-oxo-tetra-decanoyl-ACPNADP+ oxidoreductase | 12-methyl-3-oxo-tetra-decanoyl-ACP + H+ + NADPH <-> 12-methyl-3-hydroxy-tetra-decanoyl-ACP + NADP+ | cytoplasm | 1.1.1.100 | HMPREF1427_RS07970 or HMPREF1427_RS02670 | -
3HAD12M14: 12-methyl-3-hydroxy-tetra-decanoyl-ACP hydro-lyase | 12-methyl-3-hydroxy-tetra-decanoyl-ACP -> 12-methyl-trans-tetra-dec-2-enoyl-ACP + H2O | cytoplasm | 4.2.1.59 | - | -
EAR12M14x: 12-methyl-trans-tetra-dec-2-enoyl-ACPNAD+ oxidoreductase (A-specific) | 12-methyl-trans-tetra-dec-2-enoyl-ACP + H+ + NADH -> 12-methyl-tetra-decanoyl-ACP + NAD+ | cytoplasm | 1.3.1.9 | HMPREF1427_RS04540 | -
3OAS12M14: 12-methyl-tetra-decanoyl-ACPmalonyl-[acyl-carrier-protein] C-acyltransferase (decarboxylating) | 12-methyl-tetra-decanoyl-ACP + H+ + Malonyl-[acyl-carrier protein] -> 14-methyl-3-oxo-hexa-decanoyl-ACP + acyl carrier protein + CO2 | cytoplasm | 2.3.1.41 | HMPREF1427_RS07960 and HMPREF1427_RS04575 | -
3OAR14M16: 14-methyl-3-oxo-hexa-decanoyl-ACPNADP+ oxidoreductase | 14-methyl-3-oxo-hexa-decanoyl-ACP + H+ + NADPH <-> 14-methyl-3-hydroxy-hexa-decanoyl-ACP + NADP+ | cytoplasm | 1.1.1.100 | HMPREF1427_RS07970 or HMPREF1427_RS02670 | -
3HAD14M16: 14-methyl-3-hydroxy-hexa-decanoyl-ACP hydro-lyase | 14-methyl-3-hydroxy-hexa-decanoyl-ACP -> 14-methyl-trans-hexa-dec-2-enoyl-ACP + H2O | cytoplasm | 4.2.1.59 | - | -
EAR14M16x: 14-methyl-trans-hexa-dec-2-enoyl-ACPNAD+ oxidoreductase (A-specific) | 14-methyl-trans-hexa-dec-2-enoyl-ACP + H+ + NADH -> 14-methyl-hexa-decanoyl-ACP + NAD+ | cytoplasm | 1.3.1.9 | HMPREF1427_RS04540 | -
EAR10M11x: 10-methyl-trans-undec-2-enoyl-ACPNAD+ oxidoreductase (A-specific) | 10-methyl-trans-undec-2-enoyl-ACP + H+ + NADH -> 10-methyl-undecanoyl-ACP + NAD+ | cytoplasm | 1.3.1.9 | HMPREF1427_RS04540 | -
3OAS10M11: 10-methyl-undecanoyl-ACPmalonyl-[acyl-carrier-protein] C-acyltransferase (decarboxylating) | 10-methyl-undecanoyl-ACP + H+ + Malonyl-[acyl-carrier protein] -> 12-methyl-3-oxo-tridecanoyl-ACP + acyl carrier protein + CO2 | cytoplasm | 2.3.1.41 | HMPREF1427_RS04575 and HMPREF1427_RS07960 | -
3OAR12M13: 12-methyl-3-oxo-tridecanoyl-ACPNADP+ oxidoreductase | 12-methyl-3-oxo-tridecanoyl-ACP + H+ + NADPH <-> 12-methyl-3-hydroxy-tridecanoyl-ACP + NADP+ | cytoplasm | 1.1.1.100 | HMPREF1427_RS02670 or HMPREF1427_RS07970 | -
EAR12M13x: 12-methyl-trans-tridec-2-enoyl-ACPNAD+ oxidoreductase (A-specific) | 12-methyl-trans-tridec-2-enoyl-ACP + H+ + NADH -> 12-methyl-tridecanoyl-ACP + NAD+ | cytoplasm | 1.3.1.9 | HMPREF1427_RS04540 | -
3OAS12M13: 12-methyl-tridecanoyl-ACPmalonyl-[acyl-carrier-protein] C-acyltransferase (decarboxylating) | 12-methyl-tridecanoyl-ACP + H+ + Malonyl-[acyl-carrier protein] -> 14-methyl-3-oxo-pentadecanoyl-ACP + acyl carrier protein + CO2 | cytoplasm | 2.3.1.41 | HMPREF1427_RS07960 and HMPREF1427_RS04575 | -
3OAR14M15: 14-methyl-3-oxo-pentadecanoyl-ACPNADP+ oxidoreductase | 14-methyl-3-oxo-pentadecanoyl-ACP + H+ + NADPH <-> 14-methyl-3-hydroxy-pentadecanoyl-ACP + NADP+ | cytoplasm | 1.1.1.100 | HMPREF1427_RS02670 or HMPREF1427_RS07970 | -
EAR14M15x: 14-methyl-trans-pentadec-2-enoyl-ACPNAD+ oxidoreductase (A-specific) | 14-methyl-trans-pentadec-2-enoyl-ACP + H+ + NADH -> 14-methyl-pentadecanoyl-ACP + NAD+ | cytoplasm | 1.3.1.9 | HMPREF1427_RS04540 | -
EAR4M5x: 4-methyl-trans-pent-2-enoyl-ACPNAD+ oxidoreductase (A-specific) | 4-methyl-trans-pent-2-enoyl-ACP + H+ + NADH -> 4-methyl-pentanoyl-ACP + NAD+ | cytoplasm | 1.3.1.9 | HMPREF1427_RS04540 | -
3OAS4M5: 4-methyl-pentanoyl-ACPmalonyl-[acyl-carrier-protein] C-acyltransferase (decarboxylating) | 4-methyl-pentanoyl-ACP + H+ + Malonyl-[acyl-carrier protein] -> 6-methyl-3-oxo-heptanoyl-ACP + acyl carrier protein + CO2 | cytoplasm | 2.3.1.41 | HMPREF1427_RS04575 and HMPREF1427_RS07960 | -
3OAR6M7: 6-methyl-3-oxo-heptanoyl-ACPNADP+ oxidoreductase | 6-methyl-3-oxo-heptanoyl-ACP + H+ + NADPH <-> 6-methyl-3-hydroxy-heptanoyl-ACP + NADP+ | cytoplasm | 1.1.1.100 | HMPREF1427_RS07970 or HMPREF1427_RS02670 | -
EAR6M7x: 6-methyl-trans-hept-2-enoyl-ACPNAD+ oxidoreductase (A-specific) | 6-methyl-trans-hept-2-enoyl-ACP + H+ + NADH -> 6-methyl-heptanoyl-ACP + NAD+ | cytoplasm | 1.3.1.9 | HMPREF1427_RS04540 | -
3OAS6M7: 6-methyl-heptanoyl-ACPmalonyl-[acyl-carrier-protein] C-acyltransferase (decarboxylating) | 6-methyl-heptanoyl-ACP + H+ + Malonyl-[acyl-carrier protein] -> 8-methyl-3-oxo-nonanoyl-ACP + acyl carrier protein + CO2 | cytoplasm | 2.3.1.41 | HMPREF1427_RS04575 and HMPREF1427_RS07960 | -
3OAR8M9: 8-methyl-3-oxo-nonanoyl-ACPNADP+ oxidoreductase | 8-methyl-3-oxo-nonanoyl-ACP + H+ + NADPH <-> 8-methyl-3-hydroxy-nonanoyl-ACP + NADP+ | cytoplasm | 1.1.1.100 | HMPREF1427_RS02670 or HMPREF1427_RS07970 | -
EAR8M9x: 8-methyl-trans-non-2-enoyl-ACPNAD+ oxidoreductase (A-specific) | 8-methyl-trans-non-2-enoyl-ACP + H+ + NADH -> 8-methyl-nonanoyl-ACP + NAD+ | cytoplasm | 1.3.1.9 | HMPREF1427_RS04540 | -
3OAS8M9: 8-methyl-nonanoyl-ACPmalonyl-[acyl-carrier-protein] C-acyltransferase (decarboxylating) | 8-methyl-nonanoyl-ACP + H+ + Malonyl-[acyl-carrier protein] -> 10-methyl-3-oxo-undecanoyl-ACP + acyl carrier protein + CO2 | cytoplasm | 2.3.1.41 | HMPREF1427_RS07960 and HMPREF1427_RS04575 | -
3OAR10M11: 10-methyl-3-oxo-undecanoyl-ACPNADP+ oxidoreductase | 10-methyl-3-oxo-undecanoyl-ACP + H+ + NADPH <-> 10-methyl-3-hydroxy-undecanoyl-ACP + NADP+ | cytoplasm | 1.1.1.100 | HMPREF1427_RS07970 or HMPREF1427_RS02670 | -
KAS14: beta-ketoacyl-ACP synthase | Acetyl-ACP + H+ + Malonyl-[acyl-carrier protein] -> acyl carrier protein + Acetoacetyl-ACP + CO2 | cytoplasm | 2.3.1.41 | HMPREF1427_RS04575 and HMPREF1427_RS07960 | -
3OAR40: 3-oxoacyl-[acyl-carrier-protein] reductase (n-C4:0) | Acetoacetyl-ACP + H+ + NADPH <-> (3R)-3-Hydroxyacyl-[acyl-carrier protein] + NADP+ | cytoplasm | 1.1.1.100 | HMPREF1427_RS02670 or HMPREF1427_RS07970 or WP_001966091.1 | -
3HAD40: 3-hydroxyacyl-[acyl-carrier-protein] dehydratase (n-C4:0) | (3R)-3-Hydroxyacyl-[acyl-carrier protein] -> But-2-enoyl-[acyl-carrier protein] + H2O | cytoplasm | 4.2.1.59 | - | -
EAR40x: enoyl-[acyl-carrier-protein] reductase (NADH) (n-C4:0) | But-2-enoyl-[acyl-carrier protein] + H+ + NADH -> Butyryl-ACP (n-C4:0ACP) + NAD+ | cytoplasm | 1.3.1.9 | HMPREF1427_RS04540 | -
3OAS60: 3-oxoacyl-[acyl-carrier-protein] synthase (n-C6:0) | Butyryl-ACP (n-C4:0ACP) + H+ + Malonyl-[acyl-carrier protein] -> 3-Oxohexanoyl-[acyl-carrier protein] + acyl carrier protein + CO2 | cytoplasm | 2.3.1.41 | HMPREF1427_RS07960 and HMPREF1427_RS04575 | -
3OAR60: 3-oxoacyl-[acyl-carrier-protein] reductase (n-C6:0) | 3-Oxohexanoyl-[acyl-carrier protein] + H+ + NADPH <-> (R)-3-Hydroxyhexanoyl-[acyl-carrier protein] + NADP+ | cytoplasm | 1.1.1.100 | HMPREF1427_RS07970 or HMPREF1427_RS02670 or WP_001966091.1 | -
3HAD60: 3-hydroxyacyl-[acyl-carrier-protein] dehydratase (n-C6:0) | (R)-3-Hydroxyhexanoyl-[acyl-carrier protein] -> H2O + trans-Hex-2-enoyl-[acyl-carrier protein] | cytoplasm | 4.2.1.59 | - | -
EAR60x: enoyl-[acyl-carrier-protein] reductase (NADH) (n-C6:0) | H+ + NADH + trans-Hex-2-enoyl-[acyl-carrier protein] -> Hexanoyl-ACP (n-C6:0ACP) + NAD+ | cytoplasm | 1.3.1.9 | HMPREF1427_RS04540 | -
3OAS80: 3-oxoacyl-[acyl-carrier-protein] synthase (n-C8:0) | H+ + Hexanoyl-ACP (n-C6:0ACP) + Malonyl-[acyl-carrier protein] -> 3-Oxooctanoyl-[acyl-carrier protein] + acyl carrier protein + CO2 | cytoplasm | 2.3.1.41 | HMPREF1427_RS07960 and HMPREF1427_RS04575 | -
3OAR80: 3-oxoacyl-[acyl-carrier-protein] reductase (n-C8:0) | 3-Oxooctanoyl-[acyl-carrier protein] + H+ + NADPH <-> (R)-3-Hydroxyoctanoyl-[acyl-carrier protein] + NADP+ | cytoplasm | 1.1.1.100 | HMPREF1427_RS07970 or HMPREF1427_RS02670 or WP_001966091.1 | -
3HAD80: 3-hydroxyacyl-[acyl-carrier-protein] dehydratase (n-C8:0) | (R)-3-Hydroxyoctanoyl-[acyl-carrier protein] -> H2O + trans-Oct-2-enoyl-[acyl-carrier protein] | cytoplasm | 4.2.1.59 | - | -
EAR80x: enoyl-[acyl-carrier-protein] reductase (NADH) (n-C8:0) | H+ + NADH + trans-Oct-2-enoyl-[acyl-carrier protein] -> NAD+ + Octanoyl-ACP (n-C8:0ACP) | cytoplasm | 1.3.1.9 | HMPREF1427_RS04540 | -
3OAS100: 3-oxoacyl-[acyl-carrier-protein] synthase (n-C10:0) | H+ + Malonyl-[acyl-carrier protein] + Octanoyl-ACP (n-C8:0ACP) -> 3-Oxodecanoyl-[acyl-carrier protein] + acyl carrier protein + CO2 | cytoplasm | 2.3.1.41 | HMPREF1427_RS04575 and HMPREF1427_RS07960 | -
3OAR100: 3-oxoacyl-[acyl-carrier-protein] reductase (n-C10:0) | 3-Oxodecanoyl-[acyl-carrier protein] + H+ + NADPH <-> (R)-3-Hydroxydecanoyl-[acyl-carrier protein] + NADP+ | cytoplasm | 1.1.1.100 | HMPREF1427_RS02670 or HMPREF1427_RS07970 or WP_001966091.1 | -
3HAD100: 3-hydroxyacyl-[acyl-carrier-protein] dehydratase (n-C10:0) | (R)-3-Hydroxydecanoyl-[acyl-carrier protein] -> H2O + trans-Dec-2-enoyl-[acyl-carrier protein] | cytoplasm | 4.2.1.59 | - | -
EAR100x: enoyl-[acyl-carrier-protein] reductase (NADH) (n-C10:0) | H+ + NADH + trans-Dec-2-enoyl-[acyl-carrier protein] -> Decanoyl-ACP (n-C10:0ACP) + NAD+ | cytoplasm | 1.3.1.9 | HMPREF1427_RS04540 | -
3OAS120: 3-oxoacyl-[acyl-carrier-protein] synthase (n-C12:0) | Decanoyl-ACP (n-C10:0ACP) + H+ + Malonyl-[acyl-carrier protein] -> 3-Oxododecanoyl-[acyl-carrier protein] + acyl carrier protein + CO2 | cytoplasm | 2.3.1.41 | HMPREF1427_RS07960 and HMPREF1427_RS04575 | -
3OAR120: 3-oxoacyl-[acyl-carrier-protein] reductase (n-C12:0) | 3-Oxododecanoyl-[acyl-carrier protein] + H+ + NADPH <-> (R)-3-Hydroxydodecanoyl-[acyl-carrier protein] + NADP+ | cytoplasm | 1.1.1.100 | HMPREF1427_RS02670 or HMPREF1427_RS07970 or WP_001966091.1 | -
3HAD120: 3-hydroxyacyl-[acyl-carrier-protein] dehydratase (n-C12:0) | (R)-3-Hydroxydodecanoyl-[acyl-carrier protein] -> H2O + trans-Dodec-2-enoyl-[acyl-carrier protein] | cytoplasm | 4.2.1.59 | - | -
EAR120x: enoyl-[acyl-carrier-protein] reductase (NADH) (n-C12:0) | H+ + NADH + trans-Dodec-2-enoyl-[acyl-carrier protein] -> Dodecanoyl-ACP (n-C12:0ACP) + NAD+ | cytoplasm | 1.3.1.9 | HMPREF1427_RS04540 | -
3OAS140: 3-oxoacyl-[acyl-carrier-protein] synthase (n-C14:0) | Dodecanoyl-ACP (n-C12:0ACP) + H+ + Malonyl-[acyl-carrier protein] -> 3-Oxotetradecanoyl-[acyl-carrier protein] + acyl carrier protein + CO2 | cytoplasm | 2.3.1.41 | HMPREF1427_RS04575 and HMPREF1427_RS07960 | -
3OAR140: 3-oxoacyl-[acyl-carrier-protein] reductase (n-C14:0) | 3-Oxotetradecanoyl-[acyl-carrier protein] + H+ + NADPH <-> (R)-3-Hydroxytetradecanoyl-[acyl-carrier protein] + NADP+ | cytoplasm | 1.1.1.100 | HMPREF1427_RS07970 or HMPREF1427_RS02670 or WP_001966091.1 | -
3HAD140: 3-hydroxyacyl-[acyl-carrier-protein] dehydratase (n-C14:0) | (R)-3-Hydroxytetradecanoyl-[acyl-carrier protein] -> H2O + trans-Tetradec-2-enoyl-[acyl-carrier protein] | cytoplasm | 4.2.1.59 | - | -
EAR140x: enoyl-[acyl-carrier-protein] reductase (NADH) (n-C14:0) | H+ + NADH + trans-Tetradec-2-enoyl-[acyl-carrier protein] -> Myristoyl-ACP (n-C14:0ACP) + NAD+ | cytoplasm | 1.3.1.9 | HMPREF1427_RS04540 | -
3OAS160: 3-oxoacyl-[acyl-carrier-protein] synthase (n-C16:0) | H+ + Malonyl-[acyl-carrier protein] + Myristoyl-ACP (n-C14:0ACP) -> 3-Oxohexadecanoyl-[acyl-carrier protein] + acyl carrier protein + CO2 | cytoplasm | 2.3.1.41 | HMPREF1427_RS04575 and HMPREF1427_RS07960 | -
3OAR160: 3-oxoacyl-[acyl-carrier-protein] reductase (n-C16:0) | 3-Oxohexadecanoyl-[acyl-carrier protein] + H+ + NADPH <-> R-3-hydroxypalmitoyl-[acyl-carrier protein] + NADP+ | cytoplasm | 1.1.1.100 | HMPREF1427_RS07970 or HMPREF1427_RS02670 or WP_001966091.1 | -
3HAD160: 3-hydroxyacyl-[acyl-carrier-protein] dehydratase (n-C16:0) | R-3-hydroxypalmitoyl-[acyl-carrier protein] -> H2O + trans-Hexadec-2-enoyl-[acyl-carrier protein] | cytoplasm | 4.2.1.59 | - | -
EAR160x: enoyl-[acyl-carrier-protein] reductase (NADH) (n-C16:0) | H+ + NADH + trans-Hexadec-2-enoyl-[acyl-carrier protein] -> NAD+ + Palmitoyl-ACP (n-C16:0ACP) | cytoplasm | 1.3.1.9 | HMPREF1427_RS04540 | -
3OAS180: 3-oxoacyl-[acyl-carrier-protein] synthase (n-C18:0) | H+ + Malonyl-[acyl-carrier protein] + Palmitoyl-ACP (n-C16:0ACP) -> 3-Oxooctadecanoyl-[acyl-carrier protein] + acyl carrier protein + CO2 | cytoplasm | 2.3.1.41 | HMPREF1427_RS04575 and HMPREF1427_RS07960 | -
3OAR180: 3-oxoacyl-[acyl-carrier-protein] reductase (n-C18:0) | 3-Oxooctadecanoyl-[acyl-carrier protein] + H+ + NADPH <-> (R)-3-Hydroxyoctadecanoyl-[acyl-carrier protein] + NADP+ | cytoplasm | 1.1.1.100 | HMPREF1427_RS07970 or HMPREF1427_RS02670 | -
3HAD180: 3-hydroxyacyl-[acyl-carrier-protein] dehydratase (n-C18:0) | (R)-3-Hydroxyoctadecanoyl-[acyl-carrier protein] -> H2O + trans-octadec-2-enoyl-[acyl-carrier protein] | cytoplasm | 4.2.1.59 | - | -
EAR180x: enoyl-[acyl-carrier-protein] reductase (NADH) (n-C18:0) | H+ + NADH + trans-octadec-2-enoyl-[acyl-carrier protein] -> NAD+ + Octadecanoyl-ACP (n-C18:0ACP) | cytoplasm | 1.3.1.9 | HMPREF1427_RS04540 | -
r1314: Fatty Acid Synthase Polyunsaturated Fatty Acid Biosynthesis | 3-Oxostearoyl-ACP + H+ + NADPH -> 3-Hydroxystearoyl-ACP + NADP+ | cytoplasm | 2.3.1.85 | WP_001966091.1 | -